Cardiolipin Biosynthesis CL(18:4(6Z,9Z,12Z,15Z)/16:1(9Z)/20:5(5Z,8Z,11Z,14Z,17Z)/16:1(9Z)) (SMP0297474)

Organism: Mus musculus
Category: Metabolite Pathway / Metabolic

Description
Cardiolipin (CL) is an important component of the inner mitochondrial membrane where it constitutes about 20% of the total lipid composition. It is essential for the optimal function of numerous enzymes that are involved in mitochondrial energy metabolism (Wikipedia). Cardiolipin biosynthesis occurs mainly in the mitochondria, but there also exists an alternative synthesis route for CDP-diacylglycerol that takes place in the endoplasmic reticulum. This second route may supplement this pathway. All membrane-localized enzymes are coloured dark green in the image. First, dihydroxyacetone phosphate (or glycerone phosphate) from glycolysis is used by the cytosolic enzyme glycerol-3-phosphate dehydrogenase [NAD(+)] to synthesize sn-glycerol 3-phosphate. Second, the mitochondrial outer membrane enzyme glycerol-3-phosphate acyltransferase esterifies an acyl-group to the sn-1 position of sn-glycerol 3-phosphate to form 1-acyl-sn-glycerol 3-phosphate (lysophosphatidic acid or LPA). Third, the enzyme 1-acyl-sn-glycerol-3-phosphate acyltransferase converts LPA into phosphatidic acid (PA or 1,2-diacyl-sn-glycerol 3-phosphate) by esterifying an acyl-group to the sn-2 position of the glycerol backbone. PA is then transferred to the inner mitochondrial membrane to continue cardiolipin synthesis. Fourth, magnesium-dependent phosphatidate cytidylyltransferase catalyzes the conversion of PA into CDP-diacylglycerol. Fifth, CDP-diacylglycerol--glycerol-3-phosphate 3-phosphatidyltransferase synthesizes phosphatidylglycerophosphate (PGP). Sixth, phosphatidylglycerophosphatase and protein-tyrosine phosphatase dephosphorylates PGP to form phosphatidylglycerol (PG). Last, cardiolipin synthase catalyzes the synthesis of cardiolipin by transferring a phosphatidyl group from a second CDP-diacylglycerol to PG. It requires a divalent metal cation cofactor.

Reactions among these elements
1. Dihydroxyacetone phosphate + NADH => Glycerol 3-phosphate + NAD; catalysed by Glycerol-3-phosphate dehydrogenase [NAD(+)], cytoplasmic (Gpd1)
2. Stearidonoyl-CoA + Glycerol 3-phosphate => Coenzyme A + LysoPA(18:4(6Z,9Z,12Z,15Z)/0:0); catalysed by Glycerol-3-phosphate acyltransferase (Gpam)

Proteins
Glycerol-3-phosphate dehydrogenase [NAD(+)], cytoplasmic (Gpd1, P13707); Glycerol-3-phosphate dehydrogenase [NAD(+)], cytoplasmic (Gpd1, Q5DTS5); 1-Acyl-sn-glycerol-3-phosphate acyltransferase epsilon (Agpat5, Q9D1E8); 1-acyl-sn-glycerol-3-phosphate acyltransferase epsilon (Agpat5, Q8CGN6); Phosphatidate cytidylyltransferase 2 (Cds2, Q99L43); Phosphatidate cytidylyltransferase 2 (Cds2, Q6NSU1); CDP-diacylglycerol--glycerol-3-phosphate 3-phosphatidyltransferase, mitochondrial (Pgs1, Q8BHF7); CDP-diacylglycerol--glycerol-3-phosphate 3-phosphatidyltransferase, mitochondrial (Pgs1, Q8R4R7); Phosphatidylglycerophosphatase and protein-tyrosine phosphatase 1 (Ptpmt1, Q66GT5); Phosphatidylglycerophosphatase and protein-tyrosine phosphatase 1 (Ptpmt1, Q9D622); Glycerol-3-phosphate acyltransferase; Cardiolipin synthase

Genes in the diagram
Gpam, Crls1

Metabolites
Coenzyme A; Cytidine monophosphate; Cytidine triphosphate; Dihydroxyacetone phosphate; Glycerol 3-phosphate; Hydrogen Ion; LysoPA(18:4(6Z,9Z,12Z,15Z)/0:0); NAD; NADH; PA(18:4(6Z,9Z,12Z,15Z)/16:1(9Z)); Palmitoleyl-CoA; PG(16:0/16:0); Phosphate; Pyrophosphate; Stearidonoyl-CoA; Water

References
PMID 3027100, PMID 3755721, PMID 3015943, PMID 1721057, PMID 16682971, PMID 16141072